Mismatch repair - Mycobacteroides abscessus subsp. bolletii 50594
KEGG pathway mabb03430
Organism: Mycobacteroides abscessus subsp. bolletii 50594 (Prokaryotes > Bacteria > Actinomycetota > Mycobacteroides)
Projected from a reference pathway through KEGG orthologs, so not all of it need apply to this organism.
Class: Genetic Information Processing > Replication and repair

[Genes]
* MASS_1046: putative ATP-dependent DNA helicase PcrA [K03657; EC 5.6.2.4]
* MASS_3540: excision endonuclease subunit UvrD [K03657; EC 5.6.2.4]
* MASS_3544: putative ATP-dependent DNA helicase [K03657; EC 5.6.2.4]
* MASS_1253: exodeoxyribonuclease VII large subunit XseA [K03601; EC 3.1.11.6]
* MASS_1252: exodeoxyribonuclease VII small subunit [K03602; EC 3.1.11.6]
* MASS_1654: single-stranded DNA-binding protein [K03111]
* MASS_2p0029: single-stranded DNA-binding protein [K03111]
* MASS_4899: single-stranded DNA-binding protein [K03111]
* dnaE (MASS_2643): DNA polymerase III subunit alpha [K02337; EC 2.7.7.7]
* dnaN (MASS_0002): DNA polymerase III subunit beta [K02338; EC 2.7.7.7]
* MASS_0306: DNA polymerase III subunit gamma/tau [K02343; EC 2.7.7.7]
* MASS_1727: DNA-directed DNA polymerase III delta subunit [K02340; EC 2.7.7.7]
* MASS_0461: DNA polymerase III subunit delta' [K02341; EC 2.7.7.7]
* MASS_0324: DNA polymerase III subunit epsilon [K02342; EC 2.7.7.7]
* MASS_0795: hypothetical protein [K02342; EC 2.7.7.7]
* MASS_1959: DNA polymerase III epsilon subunit [K02342; EC 2.7.7.7]
* MASS_3285: DNA ligase, NAD-dependent [K01972; EC 6.5.1.2]
* MASS_0210: D12 class N6 adenine-specific DNA methyltransferase [K06223; EC 2.1.1.72]
* MASS_0272: D12 class N6 adenine-specific DNA methyltransferase [K06223; EC 2.1.1.72]
* MASS_0402: D12 class N6 adenine-specific DNA methyltransferase [K06223; EC 2.1.1.72]
* MASS_1087: D12 class N6 adenine-specific DNA methyltransferase [K06223; EC 2.1.1.72]
* MASS_2p0048: D12 class N6 adenine-specific DNA methyltransferase [K06223; EC 2.1.1.72]
